Path2Models BMID000000142528: Methane metabolism
Organism: Streptococcus suis (strain JS14)
17 reactions and 23 genes.
The model assigns no subsystems; reactions are grouped by the KEGG pathway of their KEGG reaction, so a group may be only a fragment of its pathway. Arrows are two-way because the pipeline did not curate directions.

1. D-fructose-1,6-bisphosphate D-glyceraldehyde-3-phosphate-lyase (glycerone-phosphate-forming), EC 4.1.2.13
   D-fructofuranose 1,6-bisphosphate(4-) ⇌ D-glyceraldehyde 3-phosphate + glycerone phosphate  (intracellular)
   Genes: SSUJS14_0320

2. ATP:glycerone phosphotransferase, EC 2.7.1.29
   H(+) + ADP + glycerone phosphate ⇌ ATP + glycerone  (intracellular)
   Genes: SSUJS14_1913 or SSUJS14_1915 or SSUJS14_1916

3. ATP:D-fructose-6-phosphate 1-phosphotransferase, EC 2.7.1.11
   H(+) + D-fructofuranose 1,6-bisphosphate(4-) + ADP ⇌ ATP + beta-D-fructofuranose 6-phosphate(2-)  (intracellular)
   Genes: SSUJS14_0506

4. D-Fructose-1,6-bisphosphate 1-phosphohydrolase, EC 3.1.3.11
   H2O + D-fructofuranose 1,6-bisphosphate(4-) ⇌ beta-D-fructofuranose 6-phosphate(2-) + phosphate  (intracellular)
   Genes: SSUJS14_0506

5. 3-Phosphoserine:2-oxoglutarate aminotransferase, EC 2.6.1.52
   2-oxoglutarate + O-phospho-L-serine ⇌ 3-phospho-hydroxypyruvate + L-glutamate  (intracellular)
   Genes: SSUJS14_0754

6. 3-Phospho-D-glycerate:NAD+ 2-oxidoreductase, EC 1.1.1.95
   H(+) + NADH(2-) + 3-phospho-hydroxypyruvate ⇌ 3-phospho-D-glycerate + NAD(+)  (intracellular)
   Genes: SSUJS14_0756

7. 2-Phospho-D-glycerate 2,3-phosphomutase, EC 5.4.2.1, 5.4.2.4
   3-phospho-D-glycerate ⇌ 2-phospho-D-glycerate  (intracellular)
   Genes: SSUJS14_0283 or SSUJS14_0483 or SSUJS14_1610

8. 2-phospho-D-glycerate hydro-lyase (phosphoenolpyruvate-forming), EC 4.2.1.11
   H2O + phosphoenolpyruvate ⇌ 2-phospho-D-glycerate  (intracellular)
   Genes: SSUJS14_1470

9. O-phospho-L-serine phosphohydrolase, EC 3.1.3.2, 3.1.3.26, 3.1.3.3, 3.1.3.8
   H2O + O-phospho-L-serine ⇌ L-serine + phosphate  (intracellular)
   Genes: SSUJS14_1477

10. 5,10-Methylenetetrahydrofolate:glycine hydroxymethyltransferase, EC 2.1.2.1
   (6R)-5,10-methylenetetrahydrofolate + H2O + glycine ⇌ L-serine + (6S)-5,6,7,8-tetrahydrofolate  (intracellular)
   Genes: SSUJS14_0933

11. 5,10-methylenetetrahydromethanopterin:glycine hydroxymethyltransferase, EC 2.1.2.-, 2.1.2.1
   H2O + glycine + 5,10-methylenetetrahydromethanopterin(3-) ⇌ L-serine + 5,6,7,8-tetrahydromethanopterin(3-)  (intracellular)
   Genes: SSUJS14_0933

12. L-Serine:glyoxylate aminotransferase, EC 2.6.1.45
   L-serine + glyoxylate ⇌ glycine + 3-hydroxypyruvate  (intracellular)
   Genes: SSUJS14_0933

13. acetyl-CoA:phosphate acetyltransferase, EC 2.3.1.8
   CoA + acetyl phosphate(2-) ⇌ acetyl-CoA(4-) + phosphate  (intracellular)
   Genes: SSUJS14_1038

14. pyruvate:ferredoxin 2-oxidoreductase (CoA-acetylating), EC 1.2.7.-, 1.2.7.1
   H(+) + CO(2) + reduced ferredoxin + acetyl-CoA(4-) ⇌ CoA + oxidized ferredoxin + pyruvate  (intracellular)
   Genes: SSUJS14_0195 or SSUJS14_0801 or SSUJS14_1796 or SSUJS14_1797 or SSUJS14_1798 or SSUJS14_1799

15. ATP:pyruvate,water phosphotransferase, EC 2.7.9.2
   H2O + pyruvate + ATP ⇌ 2 H(+) + AMP + phosphoenolpyruvate + phosphate  (intracellular)
   Genes: SSUJS14_0507

16. phosphate:oxaloacetate carboxy-lyase (adding phosphate;phosphoenolpyruvate-forming), EC 4.1.1.31
   H(+) + oxaloacetate + phosphate ⇌ CO(2) + H2O + phosphoenolpyruvate  (intracellular)
   Genes: SSUJS14_0491

17. ATP:acetate phosphotransferase, EC 2.7.2.1, 2.7.2.15
   acetyl phosphate(2-) + ADP ⇌ acetate + ATP  (intracellular)
   Genes: SSUJS14_0134

Genes: SSUJS14_0320, SSUJS14_1470, SSUJS14_0283, SSUJS14_0483, SSUJS14_1610, SSUJS14_0506, SSUJS14_0756, SSUJS14_0754, SSUJS14_1477, SSUJS14_0933, SSUJS14_1038, SSUJS14_0134, SSUJS14_1913, SSUJS14_1915, SSUJS14_1916, SSUJS14_0491, SSUJS14_0195, SSUJS14_0801, SSUJS14_1796, SSUJS14_1797, SSUJS14_1798, SSUJS14_1799, SSUJS14_0507